Path2Models BMID000000141919: Taurine and hypotaurine metabolism
Organism: Ralstonia pickettii (strain 12J)
7 reactions and 14 genes.
The model assigns no subsystems; reactions are grouped by the KEGG pathway of their KEGG reaction, so a group may be only a fragment of its pathway. Arrows are two-way because the pipeline did not curate directions.

reaction | equation | compartment | EC | gene rule | PMID
MNXR32818_i: L-glutamate:NAD+ oxidoreductase (deaminating) | H2O + NAD(+) + L-glutamate <=> H(+) + NADH(2-) + NH4(+) + 2-oxoglutarate | intracellular | 1.4.1.2, 1.4.1.3, 1.4.1.4 | Rpic_4838 or Rpic_0356 or Rpic_3242 or Rpic_3243 or MetaCyc_GH94_4901_MONOMER | -
MNXR4987_i: Taurine, 2-oxoglutarate:O2 oxidoreductase (sulfite-forming) | CO(2) + ammonioacetaldehyde + succinate(2-) + HSO(3)(-) <=> 2-oxoglutarate + taurine + dioxygen | intracellular | 1.14.11.17 | Rpic_0696 or MetaCyc_GH94_699_MONOMER | -
MNXR1352_i: L-Cysteine:oxygen oxidoreductase | H(+) + 3-sulfino-L-alanine <=> dioxygen + L-cysteine zwitterion | intracellular | 1.13.11.20 | MetaCyc_GH94_4521_MONOMER | -
MNXR59275_i: (5-L-glutamyl)-peptide:taurine 5-glutamyltransferase | taurine + (5-L-Glutamyl)-peptide <=> a peptide + 5-Glutamyl-taurine | intracellular | 2.3.2.2 | Rpic_2766 or Rpic_4299 | -
MNXR621_i: L-Alanine:NAD+ oxidoreductase (deaminating) | H2O + L-alanine zwitterion + NAD(+) <=> H(+) + NADH(2-) + NH4(+) + pyruvate | intracellular | 1.4.1.1 | Rpic_1201 | -
MNXR390_i: ATP:acetate phosphotransferase | acetyl phosphate(2-) + ADP <=> acetate + ATP | intracellular | 2.7.2.1, 2.7.2.15 | Rpic_4317 or MetaCyc_GH94_4375_MONOMER | -
MNXR4502_i: acetyl-CoA:phosphate acetyltransferase | CoA + acetyl phosphate(2-) <=> acetyl-CoA(4-) + phosphate | intracellular | 2.3.1.8 | MetaCyc_GH94_4374_MONOMER | -

Genes: Rpic_4838, Rpic_0356, Rpic_3242, Rpic_3243, MetaCyc_GH94_4901_MONOMER, Rpic_0696, MetaCyc_GH94_699_MONOMER, Rpic_2766, Rpic_4299, Rpic_4317, MetaCyc_GH94_4375_MONOMER, Rpic_1201, MetaCyc_GH94_4521_MONOMER, MetaCyc_GH94_4374_MONOMER